Nucleotide interconversion in Staphylococcus aureus subsp aureus 21340
Subsystem of AGORA2 Staphylococcus aureus subsp aureus 21340, a genome-scale metabolic model of Staphylococcus aureus subsp aureus 21340, version 2.01. It holds 67 reactions and 30 genes.

1. 2,3-Cyclic UMP 3-nucleotidohydrolase (23PDE2), EC 3.1.4.16
   2,3-cyclic UMP(1-) + H2O => 3-UMP(2-) + H+  (cytosol)
   Genes: SA21340_RS09915 or SA21340_RS08390

2. 2,3-Cyclic CMP 3-nucleotidohydrolase (23PDE4), EC 3.1.4.16
   2,3-Cyclic CMP + H2O => 3-cmp + H+  (cytosol)
   Genes: SA21340_RS08390 or SA21340_RS09915

3. 2,3-Cyclic AMP 3-nucleotidohydrolase (23PDE7), EC 3.1.4.16
   2,3-Cyclic AMP + H2O => 3-AMP(2-) + H+  (cytosol)
   Genes: SA21340_RS09915 or SA21340_RS08390

4. 2,3-Cyclic GMP 3-nucleotidohydrolase (23PDE9), EC 3.1.4.16
   2,3-Cyclic GMP + H2O => 3-GMP + H+  (cytosol)
   Genes: SA21340_RS09915 or SA21340_RS08390

5. Adenylate Kinase (ADK1), EC 2.7.4.3
   AMP + ATP <=> 2 ADP  (cytosol)
   Genes: 904771.3.1007_17.peg

6. adenylate kinase (Inorganic triphosphate) (ADK2), EC 2.7.4.3
   AMP + triphosphate(5-) <=> ADP + Diphosphate  (cytosol)
   Genes: SA21340_RS09170

7. Adentylate Kinase (GTP) (ADK3), EC 2.7.4.10, 2.7.4.4
   AMP + GTP <=> ADP + GDP  (cytosol)
   Genes: 904771.3.1007_17.peg

8. Adenylate Cyclase (ADNCYC), EC 4.6.1.1
   ATP => 3,5-cyclic AMP(1-) + Diphosphate  (cytosol)
   Genes: SA21340_RS08290 or SA21340_RS08290

9. ADPribose Diphosphatase (ADPRDP), EC 3.6.1.13
   ADPribose + H2O => AMP + 2 H+ + alpha-D-Ribose 5-phosphate  (cytosol)
   Genes: SA21340_RS13460

10. 3, 5-Bisphosphate Nucleotidase (BPNT), EC 3.1.3.7, 3.1.3.97
   H2O + adenosine 3,5-bismonophosphate(4-) => AMP + phosphate  (cytosol)

11. ATPcytidine 5-Phosphotransferase (CYTDK1), EC 2.7.1.213, 2.7.1.48
   ATP + Cytidine => ADP + CMP + H+  (cytosol)
   Genes: SA21340_RS14720

12. cytidine kinase (GTP) (CYTDK2), EC 2.7.1.213, 2.7.1.48
   Cytidine + GTP => CMP + GDP + H+  (cytosol)
   Genes: SA21340_RS14720

13. Cytidylate Kinase (CMP) (CYTK1), EC 2.7.4.14, 2.7.4.25
   ATP + CMP <=> ADP + CDP  (cytosol)
   Genes: SA21340_RS13570

14. adenylate kinase (CTP) (ADK5)
   AMP + CTP <=> ADP + CDP  (cytosol)
   Genes: 904771.3.1007_17.peg

15. Nucleoside-Diphosphate Kinase (ATP:CDP) (NDPK3), EC 2.7.4.6
   ATP + CDP <=> ADP + CTP  (cytosol)
   Genes: SA21340_RS13615

16. ribonucleoside-triphosphate reductase (CTP) (RNTR3), EC 1.17.4.2
   CTP + Reduced thioredoxin => dCTP + H2O + Oxidized thioredoxin  (cytosol)
   Genes: SA21340_RS05885

17. adenylate kinase (dCTP) (ADK8)
   AMP + dCTP <=> ADP + dCDP  (cytosol)
   Genes: 904771.3.1007_17.peg

18. Cytidylate Kinase (dCMP) (CYTK2), EC 2.7.4.13, 2.7.4.14, 2.7.4.25
   ATP + dCMP <=> ADP + dCDP  (cytosol)
   Genes: SA21340_RS13570

19. Nucleoside-Diphosphate Kinase (ATP:dCDP) (NDPK7), EC 2.7.4.6
   ATP + dCDP <=> ADP + dCTP  (cytosol)
   Genes: SA21340_RS13615

20. Ribonucleoside-Diphosphate Reductase (CDP) (RNDR3), EC 1.17.4.1
   CDP + Reduced thioredoxin => dCDP + H2O + Oxidized thioredoxin  (cytosol)
   Genes: SA21340_RS07050 and SA21340_RS07040 and SA21340_RS07045

21. Deoxyuridine Kinase (ATP:Deoxyuridine) (DURIK1), EC 2.7.1.145, 2.7.1.21
   ATP + Deoxyuridine => ADP + dUMP + H+  (cytosol)
   Genes: SA21340_RS10490

22. Thymidylate Synthase (TMDS), EC 2.1.1.45
   dUMP + 5,10-Methylenetetrahydrofolate => 7,8-Dihydrofolate + dTMP  (cytosol)
   Genes: 904771.3.1909_20.peg

23. DTMP Kinase (DTMPK), EC 2.7.4.12, 2.7.4.13, 2.7.4.9
   ATP + dTMP => ADP + dTDP  (cytosol)
   Genes: SA21340_RS11575

24. adenylate kinase (dTTP) (ADK10)
   AMP + dTTP <=> ADP + dTDP  (cytosol)
   Genes: 904771.3.1007_17.peg

25. Nucleoside-Diphosphate Kinase (ATP:dTDP) (NDPK4), EC 2.7.4.6
   ATP + dTDP <=> ADP + dTTP  (cytosol)
   Genes: SA21340_RS13615

26. Deoxyuridine Phosphorylase (DURIPP), EC 2.4.2.1, 2.4.2.2, 2.4.2.3, 2.4.2.4
   Deoxyuridine + phosphate <=> 2-Deoxy-D-ribose 1-phosphate + uracil  (cytosol)
   Genes: (SA21340_RS09870 or SA21340_RS10590) or SA21340_RS10575

27. Inosine hydrolase (INSH), EC 3.2.2.8
   H2O + Inosine => Hypoxanthine + D-ribose  (cytosol)
   Genes: SA21340_RS04750

28. Nucleoside-Diphosphate Kinase (ATP:GDP) (NDPK1), EC 2.7.4.6
   ATP + GDP <=> ADP + GTP  (cytosol)
   Genes: SA21340_RS13615

29. Nucleoside-Diphosphate Kinase (ATP:UDP) (NDPK2), EC 2.7.4.6
   ATP + UDP <=> ADP + UTP  (cytosol)
   Genes: 904771.3.1869_16.peg

30. CTP Synthase (NH3) (CTPS1), EC 6.3.4.2
   ATP + Ammonium + UTP => ADP + CTP + 2 H+ + phosphate  (cytosol)
   Genes: SA21340_RS10530

31. UTPcytidine 5-phosphotransferase (CYTDK4), EC 2.7.1.48
   Cytidine + UTP => CMP + H+ + UDP  (cytosol)
   Genes: SA21340_RS14720

32. ribonucleoside-triphosphate reductase (UTP) (RNTR4), EC 1.17.4.2
   Reduced thioredoxin + UTP => dUTP + H2O + Oxidized thioredoxin  (cytosol)
   Genes: SA21340_RS05885

33. adenylate kinase (dUTP) (ADK11)
   AMP + dUTP <=> ADP + dUDP  (cytosol)
   Genes: 904771.3.1007_17.peg

34. Nucleoside-Diphosphate Kinase (ATP:dUDP) (NDPK6), EC 2.7.4.6
   ATP + dUDP <=> ADP + dUTP  (cytosol)
   Genes: SA21340_RS13615

35. Uridine triphosphate:AMP phosphotransferase (UTPATPT), EC 2.7.4.10
   AMP + UTP <=> ADP + UDP  (cytosol)
   Genes: 904771.3.1007_17.peg

36. 5-Nucleotidase (AMP) (NTD7), EC 3.1.3.5
   AMP + H2O => Adenosine + phosphate  (cytosol)
   Genes: SA21340_RS05395

37. Purine-Nucleoside Phosphorylase (Adenosine) (PUNP1), EC 2.4.2.1
   Adenosine + phosphate <=> Adenine + alpha-D-Ribose 1-phosphate  (cytosol)
   Genes: SA21340_RS10590 or SA21340_RS09870

38. Purine-Nucleoside Phosphorylase (Xanthosine) (PUNP7), EC 2.4.2.-, 2.4.2.1
   phosphate + xanthosine <=> alpha-D-Ribose 1-phosphate + Xanthine  (cytosol)
   Genes: SA21340_RS10590 or SA21340_RS09870

39. Ribonucleoside-Diphosphate Reductase (ADP) (RNDR1), EC 1.17.4.1
   ADP + Reduced thioredoxin => dADP + H2O + Oxidized thioredoxin  (cytosol)
   Genes: SA21340_RS07045 and SA21340_RS07040 and SA21340_RS07050

40. adenylate kinase (dATP) (ADK7)
   AMP + dATP <=> ADP + dADP  (cytosol)
   Genes: 904771.3.1007_17.peg

41. guanylate kinase (GMPdATP) (GK2), EC 2.7.4.8
   dATP + GMP <=> dADP + GDP  (cytosol)
   Genes: SA21340_RS11765

42. Nucleoside-Diphosphate Kinase (ATP:dADP) (NDPK8), EC 2.7.4.6
   ATP + dADP <=> ADP + dATP  (cytosol)
   Genes: SA21340_RS13615

43. ATP:AMP Phosphotransferase Ec:2.7.4.11 (r0345)
   ATP + dAMP(2-) <=> ADP + dADP  (cytosol)
   Genes: SA21340_RS09170

44. Ribonucleoside-Diphosphate Reductase (GDP) (RNDR2), EC 1.17.4.1
   GDP + Reduced thioredoxin => dGDP + H2O + Oxidized thioredoxin  (cytosol)
   Genes: SA21340_RS07045 and SA21340_RS07040 and SA21340_RS07050

45. adenylate kinase (dGTP) (ADK9)
   AMP + dGTP <=> ADP + dGDP  (cytosol)
   Genes: 904771.3.1007_17.peg

46. Deoxyguanylate Kinase (dGMP:ATP) (DGK1), EC 2.7.4.12, 2.7.4.13, 2.7.4.8
   ATP + dGMP <=> ADP + dGDP  (cytosol)
   Genes: SA21340_RS11765

47. Nucleoside-Diphosphate Kinase (ATP:dGDP) (NDPK5), EC 2.7.4.6
   ATP + dGDP <=> ADP + dGTP  (cytosol)
   Genes: SA21340_RS13615

48. Ribonucleoside-Diphosphate Reductase (UDP) (RNDR4), EC 1.17.4.1
   Reduced thioredoxin + UDP => dUDP + H2O + Oxidized thioredoxin  (cytosol)
   Genes: SA21340_RS07050 and SA21340_RS07040 and SA21340_RS07045

49. ribonucleoside-triphosphate reductase (ATP) (RNTR1), EC 1.17.4.2
   ATP + Reduced thioredoxin => dATP + H2O + Oxidized thioredoxin  (cytosol)
   Genes: SA21340_RS05885

50. ribonucleoside-triphosphate reductase (GTP) (RNTR2), EC 1.17.4.2
   GTP + Reduced thioredoxin => dGTP + H2O + Oxidized thioredoxin  (cytosol)
   Genes: SA21340_RS05885

51. Thymidine Kinase (ATP:Thymidine) (TMDK1), EC 2.7.1.145, 2.7.1.21
   ATP + Thymidine => ADP + dTMP + H+  (cytosol)
   Genes: SA21340_RS10490

52. uridylate kinase (UMP) (URIDK1), EC 2.7.4.22
   ATP + UMP => ADP + UDP  (cytosol)

53. Adenylosuccinate Synthase (ADSS), EC 6.3.4.4
   L-aspartate + GTP + IMP => N6-(1,2-Dicarboxyethyl)-AMP + GDP + 2 H+ + phosphate  (cytosol)
   Genes: 904771.3.226.peg

54. ITPcytidine 5-phosphotransferase (CYTDK3), EC 2.7.4.14
   Cytidine + ITP(3-) => CMP + H+ + IDP(3-)  (cytosol)
   Genes: SA21340_RS13570

55. Nucleoside-Diphosphate Kinase (ATP:IDP) (NDPK9), EC 2.7.4.6
   ATP + IDP(3-) <=> ADP + ITP(3-)  (cytosol)
   Genes: SA21340_RS13615

56. Deoxyadenosine Kinase (DADNK), EC 2.7.1.145, 2.7.1.74, 2.7.1.76
   ATP + 2-deoxyadenosine => ADP + dAMP(2-) + H+  (cytosol)
   Genes: (SA21340_RS07940 or SA21340_RS07935) and (SA21340_RS07935 or SA21340_RS07940)

57. 5-Nucleotidase (dAMP) (NTD6), EC 3.1.3.5, 3.1.3.89
   dAMP(2-) + H2O => 2-deoxyadenosine + phosphate  (cytosol)
   Genes: SA21340_RS05395

58. Guanylate Kinase (GMP:ATP) (GK1), EC 2.7.4.8
   ATP + GMP <=> ADP + GDP  (cytosol)
   Genes: SA21340_RS11765

59. GMP Reductase (GMPR), EC 1.7.1.7
   GMP + 2 H+ + NADPH => IMP + NADP+ + Ammonium  (cytosol)
   Genes: 904771.3.2553.peg

60. IMP Dehydrogenase (IMPD), EC 1.1.1.205
   H2O + IMP + NAD+ => H+ + NADH + Xanthosine 5-phosphate  (cytosol)
   Genes: 904771.3.1694_21.peg

61. GMP Synthase (GMPS2), EC 6.3.5.2
   ATP + L-glutamine + H2O + Xanthosine 5-phosphate => AMP + L-glutamate + GMP + 2 H+ + Diphosphate  (cytosol)
   Genes: 904771.3.1693_17.peg

62. 5-Nucleotidase (GMP) (NTD9), EC 3.1.3.5
   GMP + H2O => Guanosine + phosphate  (cytosol)
   Genes: SA21340_RS05395

63. Guanosine ribohydrolase (GNNUC), EC 3.2.2.1
   Guanosine + H2O => Guanine + D-ribose  (cytosol)
   Genes: SA21340_RS04750

64. 5-Nucleotidase (XMP) (NTD10), EC 3.1.3.5
   H2O + Xanthosine 5-phosphate => phosphate + xanthosine  (cytosol)
   Genes: SA21340_RS05395

65. Xanthosine hydrolase (XTSNH), EC 3.2.2.8
   H2O + xanthosine => D-ribose + Xanthine  (cytosol)
   Genes: SA21340_RS04750

66. 5-Nucleotidase (dGMP) (NTD8), EC 3.1.3.5, 3.1.3.89
   dGMP + H2O => Deoxyguanosine + phosphate  (cytosol)
   Genes: SA21340_RS05395

67. ATP:Deoxyguanosine 5-Phosphotransferase (r0456), EC 2.7.1.113
   ATP + Deoxyguanosine => ADP + dGMP + H+  (cytosol)
   Genes: (SA21340_RS07935 or SA21340_RS07940) and (SA21340_RS07935 or SA21340_RS07940)

Genes: SA21340_RS09915, SA21340_RS08390, 904771.3.1007_17.peg, SA21340_RS09170, SA21340_RS08290, SA21340_RS13460, 904771.3.226.peg, SA21340_RS10530, SA21340_RS14720, SA21340_RS13570, SA21340_RS07940, SA21340_RS07935, SA21340_RS11765, SA21340_RS11575, SA21340_RS10490, SA21340_RS09870, SA21340_RS10590, SA21340_RS10575, 904771.3.2553.peg, 904771.3.1693_17.peg, SA21340_RS04750, 904771.3.1694_21.peg, SA21340_RS13615, 904771.3.1869_16.peg, SA21340_RS05395, SA21340_RS07045, SA21340_RS07040, SA21340_RS07050, SA21340_RS05885, 904771.3.1909_20.peg